AGORA2 Escherichia coli KTE179: Drug metabolism
Organism: Escherichia coli KTE179
182 reactions and 4 genes.

1. 1-hydroxy S-ibuprofen beta-glucuronidase
   1-hydroxy S-ibuprofen-glucuronide + H2O → 1-hydroxy S-ibuprofen + D-glucuronate + H+  (cytosol)
   Genes: 1169403.3.1653_56.peg

2. 1-OH-midazolam-glucuronide beta-glucuronidase
   1-OH-midazolam-glucuronide + H2O → 1-OH-midazolam + D-glucuronate  (cytosol)
   Genes: 1169403.3.1653_56.peg

3. 2-hydroxy-atorvastatin-acyl-glucuronide beta-glucuronidase
   2-hydroxy-atorvastatin-acyl-glucuronide + H2O → 2-hydroxy-atorvastatin-acid / ortho-hydroxy-atorvastatin acid + D-glucuronate + H+  (cytosol)
   Genes: 1169403.3.1653_56.peg

4. 2-hydroxy-atorvastatin-lactone-glucuronide beta-glucuronidase
   2-hydroxy-atorvastatin-lactone-glucuronide + H2O → 2-hydroxy-atorvastatin-lactone / ortho-hydroxy-atorvastatin lactone + D-glucuronate  (cytosol)
   Genes: 1169403.3.1653_56.peg

5. 2-hydroxy-S-ibuprofen beta-glucuronidase
   2-hydroxy S-ibuprofen-glucuronide + H2O → 2-hydroxy-S-ibuprofen + D-glucuronate + H+  (cytosol)
   Genes: 1169403.3.1653_56.peg

6. 2-Hydroxy Carbamazepine Glucuronide beta-glucuronidase
   2-Hydroxy Carbamazepine Glucuronide + H2O → 2-Hydroxycarbamazepine + D-glucuronate  (cytosol)
   Genes: 1169403.3.1653_56.peg

7. 2-Hydroxymetronidazole Glucuronide beta-glucuronidase
   2-Hydroxymetronidazole Glucuronide + H2O → 2-Hydroxymetronidazole + D-glucuronate  (cytosol)
   Genes: 1169403.3.1653_56.peg

8. 3-hydroxy S-ibuprofen beta-glucuronidase
   3-hydroxy S-ibuprofen-glucuronide + H2O → 3-hydroxy S-ibuprofen + D-glucuronate + H+  (cytosol)
   Genes: 1169403.3.1653_56.peg

9. 3-Hydroxy Carbamazepine Glucuronide beta-glucuronidase
   3-Hydroxy Carbamazepine Glucuronide + H2O → 3-Hydroxycarbamazepine + D-glucuronate  (cytosol)
   Genes: 1169403.3.1653_56.peg

10. 3-Hydroxydesloratadine Glucuronide beta-glucuronidase
   3-Hydroxydesloratadine Glucuronide + H2O → 3-Hydroxydesloratadine + D-glucuronate  (cytosol)
   Genes: 1169403.3.1653_56.peg

11. 3-Hydroxy N-Desethylamiodarone Glucuronide (3-Hydroxy_MDEA_Glc) (M15) beta-glucuronidase
   3-Hydroxy N-Desethylamiodarone Glucuronide (3-Hydroxy_MDEA_Glc) (M15) + H2O → 3-Hydroxy N-Desethylamiodarone (3-Hydroxy_MDEA) (M8) + D-glucuronate  (cytosol)
   Genes: 1169403.3.1653_56.peg

12. 3-Hydroxymorphinan O-Glucuronide beta-glucuronidase
   3-Hydroxymorphinan O-Glucuronide + H2O → 3-Hydroxymorphinan + D-glucuronate  (cytosol)
   Genes: 1169403.3.1653_56.peg

13. 4-Dehydroxytempol 1-O-Glucuronide beta-glucuronidase
   4-Dehydroxytempol 1-O-Glucuronide + H2O → 4-Dehydroxytempol + D-glucuronate + H+  (cytosol)
   Genes: 1169403.3.1653_56.peg

14. 4-OH-midazolam-glucuronide beta-glucuronidase
   4-OH-midazolam-glucuronide + H2O → 4-OH-midazolam + D-glucuronate  (cytosol)
   Genes: 1169403.3.1653_56.peg

15. 4-Hydroxydiclofenac Glucuronide beta-glucuronidase
   4-Hydroxydiclofenac Glucuronide + H2O → 4-Hydroxydiclofenac + D-glucuronate + H+  (cytosol)
   Genes: 1169403.3.1653_56.peg

16. 4-Hydroxybenzyl Ketoprofen Glucuronide beta-glucuronidase
   4-Hydroxybenzyl Ketoprofen Glucuronide + H2O → 4-Hydroxybenzyl Ketoprofen + D-glucuronate + H+  (cytosol)
   Genes: 1169403.3.1653_56.peg

17. 4-Hydroxy Levamisole Glucuronide beta-glucuronidase
   4-Hydroxy Levamisole Glucuronide + H2O → 4-Hydroxy Levamisole (M1) + D-glucuronate  (cytosol)
   Genes: 1169403.3.1653_56.peg

18. 4-Hydroxymethamphetamine Glucuronide beta-glucuronidase
   4-Hydroxymethamphetamine Glucuronide + H2O → 4-Hydroxymethamphetamine + D-glucuronate + H+  (cytosol)
   Genes: 1169403.3.1653_56.peg

19. 4-Hydroxypropranolol Glucuronide beta-glucuronidase
   4-Hydroxypropranolol Glucuronide + H2O → 4-Hydroxypropanolol + D-glucuronate  (cytosol)
   Genes: 1169403.3.1653_56.peg

20. 4-Hydroxy Triazolam Glucuronide beta-glucuronidase
   4-Hydroxy Triazolam Glucuronide + H2O → 4-Hydroxytriazolam + D-glucuronate  (cytosol)
   Genes: 1169403.3.1653_56.peg

21. 4-Hydroxyvoriconazole Glucuronide beta-glucuronidase
   4-Hydroxyvoriconazole Glucuronide + H2O → 4-Hydroxyvoriconazole + D-glucuronate + H+  (cytosol)
   Genes: 1169403.3.1653_56.peg

22. Dihydrouracil Dehydrogenase (NADP) (5,6-dihydro-fluorouracil)
   5,6-Dihydro-5-fluorouracil + NADP+ ⇌ 5-Fluorouracil + H+ + NADPH  (cytosol)
   Genes: 1169403.3.2290_36.peg

23. 5-hydroxy-fluvastatin-glucuronide beta-glucuronidase
   5-hydroxy-fluvastatin-glucuronide + H2O → 5-hydroxy-fluvastatin + D-glucuronate  (cytosol)
   Genes: 1169403.3.1653_56.peg

24. 5-Hydroxy-Sulfapyridine-O-Glucuronide beta-glucuronidase
   5-Hydroxy-Sulfapyridine-O-Glucuronide + H2O → 5-Hydroxy-Sulfapyridine + D-glucuronate + H+  (cytosol)
   Genes: 1169403.3.1653_56.peg

25. 6-beta-OH-gliclazide-glucuronide beta-glucuronidase
   6-beta-OH-gliclazide-glucuronide + H2O → 6-beta-OH-gliclazide + D-glucuronate  (cytosol)
   Genes: 1169403.3.1653_56.peg

26. 6-hydroxy-fluvastatin-glucuronide beta-glucuronidase
   6-hydroxy-fluvastatin-glucuronide + H2O → 6-hydroxy-fluvastatin + D-glucuronate  (cytosol)
   Genes: 1169403.3.1653_56.peg

27. 7-beta-OH-gliclazide beta-glucuronidase
   7-beta-OH-gliclazide-glucuronide + H2O → 7-beta-OH-gliclazide + D-glucuronate  (cytosol)
   Genes: 1169403.3.1653_56.peg

28. 7-hydroxy-Efavirenz Glucuronide beta-glucuronidase
   7-hydroxy-Efavirenz Glucuronide + H2O → 7-hydroxy-Efavirenz + D-glucuronate + H+  (cytosol)
   Genes: 1169403.3.1653_56.peg

29. 8 14-Dihydroxyefavirenz Glucuronide beta-glucuronidase
   8,14-Dihydroxyefavirenz Glucuronide + H2O → 8,14-Dihydroxyefavirenz + D-glucuronate + H+  (cytosol)
   Genes: 1169403.3.1653_56.peg

30. 8-hydroxy-Efavirenz Glucuronide beta-glucuronidase
   8-hydroxy-Efavirenz Glucuronide + H2O → 8-hydroxy-Efavirenz + D-glucuronate + H+  (cytosol)
   Genes: 1169403.3.1653_56.peg

31. 5-aminosalicylic acid acetylation
   5-Aminosalicylic Acid (Mesalamine) + Acetyl-CoA → N-Acetyl-5-Aminosalicylic Acid + CoA  (cytosol)
   Genes: 1169403.3.1537_48.peg

32. Acetaminophen glucuronide beta-glucuronidase
   Acetaminophen glucuronide + H2O → acetaminophen/ paracetamol + D-glucuronate  (cytosol)
   Genes: 1169403.3.1653_56.peg

33. Acetaminophen Glucuronide beta-glucuronidase
   Acetaminophen Glucuronide + H2O → acetaminophen/ paracetamol + D-glucuronate  (cytosol)
   Genes: 1169403.3.1653_56.peg

34. Acetyl 4-Aminobenzoylglycine Glucuronide beta-glucuronidase
   Acetyl 4-Aminobenzoylglycine Glucuronide + H2O → Acetyl 4-Aminobenzoylglycine + D-glucuronate  (cytosol)
   Genes: 1169403.3.1653_56.peg

35. Glycerone Phosphate Phosphohydrolase (Fostamatinib), periplasmatic
   O2 [periplasm] + R788 (Fostamatinib) [periplasm] → CO2 [periplasm] + H+ [cytosol] + phosphate [cytosol] + R406 [periplasm]

36. 4-Hydroxyalprazolam Glucuronide beta-glucuronidase
   4-Hydroxyalprazolam Glucuronide + H2O → 4-Hydroxyalprazolam + D-glucuronate  (cytosol)
   Genes: 1169403.3.1653_56.peg

37. Alpha-Hydroxyalprazolam Glucuronide beta-glucuronidase
   Alpha-Hydroxyalprazolam Glucuronide + H2O → Alpha-Hydroxyalprazolam + D-glucuronate  (cytosol)
   Genes: 1169403.3.1653_56.peg

38. Desmethylalfentanil Glucuronide (AM14 Glucuronide) beta-glucuronidase
   Desmethylalfentanil Glucuronide (AM14 Glucuronide) + H2O → Desmethylalfentanil (AM14) + D-glucuronate + H+  (cytosol)
   Genes: 1169403.3.1653_56.peg

39. AM1c-glucuronide (cyclosporine) beta-glucuronidase
   AM1c-glucuronide (cyclosporine) + H2O → AM1c (cyclosporine) + D-glucuronate  (cytosol)
   Genes: 1169403.3.1653_56.peg

40. N-(4-Hydroxyphenyl)Propanamide Glucuronide (AM5 Glucuronide) beta-glucuronidase
   N-(4-Hydroxyphenyl)Propanamide Glucuronide (AM5 Glucuronide) + H2O → N-(4-Hydroxyphenyl)Propanamide (AM5) + D-glucuronate + H+  (cytosol)
   Genes: 1169403.3.1653_56.peg

41. Desmethylnoralfentanil Glucuronide (AM6 Glucuronide) beta-glucuronidase
   Desmethylnoralfentanil Glucuronide (AM6 Glucuronide) + H2O → Desmethylnoralfentanil (AM6) + D-glucuronate + H+  (cytosol)
   Genes: 1169403.3.1653_56.peg

42. Carboxylamiodarone Glucuronide (M19) beta-glucuronidase
   Carboxylamiodarone Glucuronide (M19) + H2O → Carboxylamiodarone (M12) + D-glucuronate + H+  (cytosol)
   Genes: 1169403.3.1653_56.peg

43. Amiodarone Glucuronide (M16) beta-glucuronidase
   Amiodarone Glucuronide (M16) + H2O → Amiodarone + D-glucuronate + H+  (cytosol)
   Genes: 1169403.3.1653_56.peg

44. Amantadine M6 Glucuronide beta-glucuronidase
   Amantadine M6 Glucuronide + H2O → Oxidation Product Of M3 M6 + D-glucuronate  (cytosol)
   Genes: 1169403.3.1653_56.peg

45. 4-Aminobenzoylglycine Glucuronide beta-glucuronidase
   4-Aminobenzoylglycine Glucuronide + H2O → 4-Aminobenzoylglycine + D-glucuronate  (cytosol)
   Genes: 1169403.3.1653_56.peg

46. atorvastatin-acyl-glucuronide / G2 beta-glucuronidase
   atorvastatin-acyl-glucuronide / G2 → atorvastatin-lactone + D-glucuronate  (cytosol)
   Genes: 1169403.3.1653_56.peg

47. atorvastatin-ether-glucuronide -G1 beta-glucuronidase
   atorvastatin-ether-glucuronide -G1 + 2 H2O → atorvastatin-acid + 2 D-glucuronate  (cytosol)
   Genes: 1169403.3.1653_56.peg

48. atorvastatin-lactone-ether-glucuronide / G3 beta-glucuronidase
   atorvastatin-lactone-ether-glucuronide / G3 + H2O → atorvastatin-lactone + D-glucuronate  (cytosol)
   Genes: 1169403.3.1653_56.peg

49. Bis-(P-Hydroxy-Phenyl)-Pyridyl-2-Methane Glucuronide beta-glucuronidase
   Bis-(P-Hydroxy-Phenyl)-Pyridyl-2-Methane Glucuronide + H2O → (Bis-(P-Hydroxyphenyl)-Pyridyl-2-Methane + D-glucuronate + H+  (cytosol)
   Genes: 1169403.3.1653_56.peg

50. BILR M10 beta-glucuronidase
   BILR M10 + H2O → BILR 355 + D-glucuronate + H+  (cytosol)
   Genes: 1169403.3.1653_56.peg

51. BILR M12 beta-glucuronidase
   BILR M12 + H2O → BILR M7 + D-glucuronate + H+  (cytosol)
   Genes: 1169403.3.1653_56.peg

52. BILR M15 beta-glucuronidase
   BILR M15 + H2O → BILR M14 + D-glucuronate + H+  (cytosol)
   Genes: 1169403.3.1653_56.peg

53. BILR M16 beta-glucuronidase
   BILR M16 + H2O → BILR 355 + D-glucuronate + H+  (cytosol)
   Genes: 1169403.3.1653_56.peg

54. Bosentan Glucuronide beta-glucuronidase
   Bosentan Glucuronide + H2O → Bosentan + D-glucuronate + H+  (cytosol)
   Genes: 1169403.3.1653_56.peg

55. Benzoic Acid Glucuronide beta-glucuronidase
   Benzoic Acid Glucuronide + H2O → benzoate + D-glucuronate + H+  (cytosol)
   Genes: 1169403.3.1653_56.peg

56. S-carboxy ibuprofen beta-glucuronidase
   S-carboxy ibuprofen glucuronide + H2O → S-carboxy ibuprofen + D-glucuronate + H+  (cytosol)
   Genes: 1169403.3.1653_56.peg

57. Carbamazepine Glucuronide beta-glucuronidase
   Carbamazepine Glucuronide + H2O → Carbamazepine + D-glucuronate  (cytosol)
   Genes: 1169403.3.1653_56.peg

58. Cytochrome Cbb3 oxidase (Ubiquinol), periplasmatic
   4 H+ [cytosol] + 0.5 O2 [cytosol] + Ubiquinol-8 [cytosol] → H2O [cytosol] + 4 H+ [periplasm] + Ubiquinone-8 [cytosol]

59. CD6168 Glucuronide beta-glucuronidase
   CD6168 Glucuronide + H2O → CD6168 + D-glucuronate + 2 H+  (cytosol)
   Genes: 1169403.3.1653_56.peg

60. Chloramphenicol 3-Glucuronide beta-glucuronidase
   Chloramphenicol 3-Glucuronide + H2O → Chloramphenicol + D-glucuronate  (cytosol)
   Genes: 1169403.3.1653_56.peg

61. Carboxycelecoxib Glucuronide beta-glucuronidase
   Carboxycelecoxib Glucuronide + H2O → Carboxycelecoxib + D-glucuronate + H+  (cytosol)
   Genes: 1169403.3.1653_56.peg

62. Celecoxib Glucuronide beta-glucuronidase
   Celecoxib Glucuronide + H2O → Celecoxib + D-glucuronate  (cytosol)
   Genes: 1169403.3.1653_56.peg

63. Clopidogrel Acyl-Beta-D-Glucuronide beta-glucuronidase
   Clopidogrel Acyl-Beta-D-Glucuronide + H2O → Clopidogrel Carboxylic Acid + D-glucuronate  (cytosol)
   Genes: 1169403.3.1653_56.peg

64. cerivastatin-M1-glucuronide beta-glucuronidase
   cerivastatin-M1-glucuronide + H2O → cerivastatin-M1 + D-glucuronate  (cytosol)
   Genes: 1169403.3.1653_56.peg

65. cerivastatin-M23-glucuronide beta-glucuronidase
   cerivastatin-M23-glucuronide + H2O → cerivastatin-M23 + D-glucuronate  (cytosol)
   Genes: 1169403.3.1653_56.peg

66. Deaminated Amiodarone Glucuronide (M14) beta-glucuronidase
   Deaminated Amiodarone Glucuronide (M14) + H2O → Deaminated Amiodarone (M5) + D-glucuronate  (cytosol)
   Genes: 1169403.3.1653_56.peg

67. Diclofenac Acyl Glucuronide beta-glucuronidase
   Diclofenac Acyl Glucuronide + H2O → Diclofenac + D-glucuronate + H+  (cytosol)
   Genes: 1169403.3.1653_56.peg

68. Di-N-Desethylamiodarone Glucuronide Conjugate (DDEA_Glc) beta-glucuronidase
   Di-N-Desethylamiodarone Glucuronide Conjugate (DDEA_Glc) + H2O → Di-N-Desethylamiodarone (DDEA) + D-glucuronate  (cytosol)
   Genes: 1169403.3.1653_56.peg

69. Desmethylastemozole Glucuronide beta-glucuronidase
   Desmethylastemozole Glucuronide + H2O → Desmethylastemizole + D-glucuronate  (cytosol)
   Genes: 1169403.3.1653_56.peg

70. Digoxin 16-Glucuronide beta-glucuronidase
   Digoxin 16-Glucuronide + H2O → Digoxin + D-glucuronate + H+  (cytosol)
   Genes: 1169403.3.1653_56.peg

71. Deleobuvir Glucuronide beta-glucuronidase
   Deleobuvir Glucuronide + H2O → Deleobuvir + D-glucuronate + 2 H+  (cytosol)
   Genes: 1169403.3.1653_56.peg

72. Donepezil Metabolite M11 beta-glucuronidase
   Donepezil Metabolite M11 + H2O → 6-O-Desmethyldonepezil + D-glucuronate  (cytosol)
   Genes: 1169403.3.1653_56.peg

73. Donepezil Metabolite M12 beta-glucuronidase
   Donepezil Metabolite M12 + H2O → 5-O-Desmethyl Donepezil + D-glucuronate  (cytosol)
   Genes: 1169403.3.1653_56.peg

74. Donepezil Metabolite M13 beta-glucuronidase
   Donepezil Metabolite M13 + H2O → Donepezil Metabolite M9 + D-glucuronate  (cytosol)
   Genes: 1169403.3.1653_56.peg

75. Donepezil Metabolite M14 beta-glucuronidase
   Donepezil Metabolite M14 + H2O → Donepezil Metabolite M9 + D-glucuronate  (cytosol)
   Genes: 1169403.3.1653_56.peg

76. Etravarine Dihydroxylated Glucuronide beta-glucuronidase
   Etravarine Dihydroxylated Glucuronide + H2O → Etravarine Dihydroxylated (M4, M5, M6) + D-glucuronate + H+  (cytosol)
   Genes: 1169403.3.1653_56.peg

77. Dihydroxyvoriconazole Glucuronide beta-glucuronidase
   Dihydroxyvoriconazole Glucuronide + H2O → Dihydroxyvoriconazole + D-glucuronate + H+  (cytosol)
   Genes: 1169403.3.1653_56.peg

78. Dextrorphan O-Glucuronide beta-glucuronidase
   Dextrorphan O-Glucuronide + H2O → Dextrorphan + D-glucuronate + H+  (cytosol)
   Genes: 1169403.3.1653_56.peg

79. Efavirenz Glucuronide beta-glucuronidase
   Efavirenz Glucuronide + H2O → Efavirenz + D-glucuronate + H+  (cytosol)
   Genes: 1169403.3.1653_56.peg

80. Eltrombopag Glucuronide (M2) beta-glucuronidase
   Eltrombopag Glucuronide (M2) + H2O → Eltrombopag + D-glucuronate + H+  (cytosol)
   Genes: 1169403.3.1653_56.peg

81. Eltrombopag M4 (Glucuronide Conjugate) beta-glucuronidase
   Eltrombopag M4 (Glucuronide Conjugate) + H2O → D-glucuronate + H+ + Sb_Y (Intermediate Of M4)  (cytosol)
   Genes: 1169403.3.1653_56.peg

82. Estradiol-17-glucuronide beta-glucuronidase
   17beta-estradiol 3-glucosiduronic acid + H2O → Estradiol c + D-glucuronate + H+  (cytosol)
   Genes: 1169403.3.1653_56.peg

83. Estriol-16-glucuronide beta-glucuronidase
   16-Glucuronide-estriol + H2O → Estriol c + D-glucuronate + H+  (cytosol)
   Genes: 1169403.3.1653_56.peg

84. Estrone-3-glucuronide beta-glucuronidase
   estrone 3-glucosiduronic acid + H2O → Estrone cytosol + D-glucuronate + H+  (cytosol)
   Genes: 1169403.3.1653_56.peg

85. Ezetimibe Glucuronide beta-glucuronidase
   Ezetimibe Glucuronide + H2O → Ezetimibe + D-glucuronate  (cytosol)
   Genes: 1169403.3.1653_56.peg

86. Cytosine Deaminase (5-Fluorocytosine)
   5-Fluorocytosine + H2O + H+ → 5-Fluorouracil + Ammonium  (cytosol)
   Genes: 1169403.3.338.peg

87. Cytosine Deaminase (5-Fluorocytosine), periplasmatic
   5-Fluorocytosine + H2O + H+ → 5-Fluorouracil + Ammonium  (periplasm)

88. fluvstatin-glucuronide beta-glucuronidase
   fluvstatin-glucuronide + H2O → fluvastatin + D-glucuronate  (cytosol)
   Genes: 1169403.3.1653_56.peg

89. des-isopropyl-dihydro-fluvastatin-tetranor-glucuronide beta-glucuronidase
   des-isopropyl-dihydro-fluvastatin-tetranor-glucuronide + H2O → des-isopropyl-dihydro-fluvastatin-tetranor + D-glucuronate  (cytosol)
   Genes: 1169403.3.1653_56.peg

90. Galantamine Glucuronide beta-glucuronidase
   Galantamine Glucuronide + H2O → D-glucuronate + Galantamine  (cytosol)
   Genes: 1169403.3.1653_56.peg

91. Gemfibrozil 1-O-Beta-Glucuronide beta-glucuronidase
   Gemfibrozil 1-O-Beta-Glucuronide + H2O → D-glucuronate + Gemfibrozil + H+  (cytosol)
   Genes: 1169403.3.1653_56.peg

92. M3 Glucuronide beta-glucuronidase
   M3 Glucuronide + H2O → D-glucuronate + Gemfibrozil M3 (Benzoic Acid Metabolite) + H+  (cytosol)
   Genes: 1169403.3.1653_56.peg

93. M2 Glucuronide beta-glucuronidase
   M2 Glucuronide + H2O → D-glucuronate + Gemfibrozil M2 (Benzyl Alcohol Metabolite) + H+  (cytosol)
   Genes: 1169403.3.1653_56.peg

94. M1 Glucuronide beta-glucuronidase
   M1 Glucuronide + H2O → D-glucuronate + Gemfibrozil M1 (4-Ring Hydroxylated Metabolite) + H+  (cytosol)
   Genes: 1169403.3.1653_56.peg

95. glucuronide-thiomethyl-acetaminophen conjugate beta-glucuronidase
   glucuronide-thiomethyl-acetaminophen conjugate + H2O → D-glucuronate + thiomethyl-conjugate-acetaminophen  (cytosol)
   Genes: 1169403.3.1653_56.peg

96. H+/K+ Gastric/Non-Gastric P-ATPase And ABC ATPase, periplasmatic, EC 3.6.3.10, 3.6.3.12
   ATP [cytosol] + H2O [cytosol] + potassium [periplasm] → ADP [cytosol] + H+ [periplasm] + potassium [cytosol] + phosphate [cytosol]

97. Hesperetin 3 7-Diglucuronide beta-glucuronidase
   H2O + Hesperetin 3,7-Diglucuronide → D-glucuronate + Hesperetin 7-O-Glucuronide (Aglycone Of Hesperidin)  (cytosol)
   Genes: 1169403.3.1653_56.peg

98. Hesperetin 7-O-Glucuronide (Aglycone Of Hesperidin) beta-glucuronidase
   H2O + Hesperetin 7-O-Glucuronide (Aglycone Of Hesperidin) → D-glucuronate + Hesperetin  (cytosol)
   Genes: 1169403.3.1653_56.peg

99. Hesperetin 3 7-Diglucuronide beta-glucuronidase
   H2O + Hesperetin 3,7-Diglucuronide → D-glucuronate + Hesperetin 3-O-Glucuronide (Aglycone Of Hesperidin)  (cytosol)
   Genes: 1169403.3.1653_56.peg

100. Hesperetin 3-O-Glucuronide (Aglycone Of Hesperidin) beta-glucuronidase
   H2O + Hesperetin 3-O-Glucuronide (Aglycone Of Hesperidin) → D-glucuronate + Hesperetin  (cytosol)
   Genes: 1169403.3.1653_56.peg

101. Hesperetin 3-O-Glucuronide 7-Sulfate beta-glucuronidase
   H2O + Hesperetin 3-O-Glucuronide 7-Sulfate → D-glucuronate + H+ + Hesperetin 7-O-Sulfate  (cytosol)
   Genes: 1169403.3.1653_56.peg

102. Hesperetin 7-O-Glucuronide 3-Sulfate beta-glucuronidase
   H2O + Hesperetin 7-O-Glucuronide 3-Sulfate → D-glucuronate + H+ + Hesperetin 3-O-Sulfate  (cytosol)
   Genes: 1169403.3.1653_56.peg

103. ibuprofen acyl glucuronide beta-glucuronidase
   H2O + ibuprofen acyl glucuronide → D-glucuronate + H+ + ibuprofen-S  (cytosol)
   Genes: 1169403.3.1653_56.peg

104. Indomethacin Glucuronide beta-glucuronidase
   H2O + Indomethacin Glucuronide → D-glucuronate + H+ + Indomethacin  (cytosol)
   Genes: 1169403.3.1653_56.peg

105. Indanyl Glucuronide M1 beta-glucuronidase
   H2O + Indanyl Glucuronide M1 → D-glucuronate + H+ + Indinavir  (cytosol)
   Genes: 1169403.3.1653_56.peg

106. 5-aminosalicylic acid acetylation
   Acetyl-CoA + Isoniazid ⇌ N-Acetylisoniazid + CoA  (cytosol)
   Genes: 1169403.3.1537_48.peg

107. Isosorbide 5-Mononitrate 2-Beta-D-Glucuronide beta-glucuronidase
   H2O + Isosorbide 5-Mononitrate 2-Beta-D-Glucuronide → D-glucuronate + Isosorbide 5-Mononitrate  (cytosol)
   Genes: 1169403.3.1653_56.peg

108. Ketoprofen Glucuronide beta-glucuronidase
   H2O + Ketoprofen Glucuronide → D-glucuronate + H+ + Ketoprofen (2-(3-Benzoylphenyl)Propionic Acid)  (cytosol)
   Genes: 1169403.3.1653_56.peg

109. Losartan-N1-glucuronide beta-glucuronidase
   H2O + Losartan-N1-glucuronide → D-glucuronate + H+ + Losartan  (cytosol)
   Genes: 1169403.3.1653_56.peg

110. Losartan-M4 (glucuronide derivative) beta-glucuronidase
   H2O + Losartan-M4 (glucuronide derivative) → D-glucuronate + H+ + Losartan-E3174/ losartan-M6  (cytosol)
   Genes: 1169403.3.1653_56.peg

111. Losartan-N2-glucuronide / Losartan-M7 beta-glucuronidase
   H2O + Losartan-N2-glucuronide / Losartan-M7 → D-glucuronate + H+ + Losartan  (cytosol)
   Genes: 1169403.3.1653_56.peg

112. Midazolam-glucuronide beta-glucuronidase
   H2O + Midazolam-Glucuronide → D-glucuronate + H+ + Midazolam  (cytosol)
   Genes: 1169403.3.1653_56.peg

113. Midazolam Glucuronide beta-glucuronidase
   H2O + Midazolam Glucuronide → D-glucuronate + Midazolam  (cytosol)
   Genes: 1169403.3.1653_56.peg

114. Misonidazole Glucuronide beta-glucuronidase
   H2O + Misonidazole Glucuronide → D-glucuronate + Misonidazole  (cytosol)
   Genes: 1169403.3.1653_56.peg

115. Morphine 3-Glucuronide beta-glucuronidase
   H2O + Morphine 3-Glucuronide → D-glucuronate + H+ + Morphine  (cytosol)
   Genes: 1169403.3.1653_56.peg

116. Morphine 6-Glucuronide beta-glucuronidase
   H2O + Morphine 6-Glucuronide → D-glucuronate + H+ + Morphine  (cytosol)
   Genes: 1169403.3.1653_56.peg

117. Metronidazole Beta-D-Glucuronide beta-glucuronidase
   H2O + Metronidazole Beta-D-Glucuronide → D-glucuronate + Metronidazole  (cytosol)
   Genes: 1169403.3.1653_56.peg

118. Nisoldipine (M5) Glucuronide beta-glucuronidase
   H2O + Nisoldipine (M5) Glucuronide → D-glucuronate + H+ + Nisoldipine (M5)  (cytosol)
   Genes: 1169403.3.1653_56.peg

119. Norverapamil Glucuronide beta-glucuronidase
   H2O + H+ + Norverapamil Glucuronide → D-glucuronate + Norverapamil  (cytosol)
   Genes: 1169403.3.1653_56.peg

120. beta-glucuronidase reaction product export Norverapamil, periplasmatic
   Norverapamil [cytosol] → Norverapamil [periplasm]

121. N-Hydroxylated Phenacetin Glucuronide beta-glucuronidase
   N-Hydroxylated Phenacetin Glucuronide + H2O → N-Hydroxylated Phenacetin + D-glucuronate  (cytosol)
   Genes: 1169403.3.1653_56.peg

122. O-Desmethylepigalantamine Glucuronide beta-glucuronidase
   H2O + O-Desmethylepigalantamine Glucuronide → D-glucuronate + O-Desmethylepigalantamine  (cytosol)
   Genes: 1169403.3.1653_56.peg

123. O-Desmethylgalantamine Glucuronide beta-glucuronidase
   H2O + O-Desmethylgalantamine Glucuronide → D-glucuronate + O-Desmethylgalantamine  (cytosol)
   Genes: 1169403.3.1653_56.peg

124. Etravarine Monohydroxylated Glucuronide (M7) beta-glucuronidase
   H2O + Etravarine Monohydroxylated Glucuronide (M7) → D-glucuronate + H+ + Etravarine Monohydroxylated (M1, M2, M3)  (cytosol)
   Genes: 1169403.3.1653_56.peg

125. Phenobarbital O-Glucuronide beta-glucuronidase
   H2O + Phenobarbital O-Glucuronide → D-glucuronate + P-Hydroxyphenobarbital  (cytosol)
   Genes: 1169403.3.1653_56.peg

126. 3-(3-Hydroxyphenyl)Propionate Glucuronide beta-glucuronidase
   H2O + 3-(3-Hydroxyphenyl)Propionate Glucuronide → D-glucuronate + p-hydroxyphenylpropionic acid  (cytosol)
   Genes: 1169403.3.1653_56.peg

127. Phenacetin Glucuronide beta-glucuronidase
   H2O + Phenacetin Glucuronide → N-Hydroxylated Phenacetin + D-glucuronate  (cytosol)
   Genes: 1169403.3.1653_56.peg

128. Probenecid Acyl Beta-D-Glucuronide beta-glucuronidase
   H2O + Probenecid Acyl Beta-D-Glucuronide → D-glucuronate + H+ + Probenecid  (cytosol)
   Genes: 1169403.3.1653_56.peg

129. Prontosil Glucuronide beta-glucuronidase
   H2O + Prontosil Glucuronide → D-glucuronate + Prontosil  (cytosol)
   Genes: 1169403.3.1653_56.peg

130. Propranolol Glucuronide beta-glucuronidase
   H2O + Propranolol Glucuronide → D-glucuronate + Propranolol  (cytosol)
   Genes: 1169403.3.1653_56.peg

131. Paroxetine Mii Glucuronide beta-glucuronidase
   H2O + Paroxetine Mii Glucuronide → D-glucuronate + H+ + Paroxetine Mii  (cytosol)
   Genes: 1169403.3.1653_56.peg

132. Paroxetine Mi Glucuronide beta-glucuronidase
   H2O + Paroxetine Mi Glucuronide → D-glucuronate + H+ + Paroxetine Mi  (cytosol)
   Genes: 1169403.3.1653_56.peg

133. pitavastatin-glucuronide beta-glucuronidase
   2 H2O + pitavastatin-glucuronide → 2 D-glucuronate + 2 H+ + pitavastatin  (cytosol)
   Genes: 1169403.3.1653_56.peg

134. pravastatin glucuronide beta-glucuronidase
   H2O + pravastatin glucuronide → D-glucuronate + pravastatin  (cytosol)
   Genes: 1169403.3.1653_56.peg

135. Lactam N-Glucuronide Of R406 beta-glucuronidase
   H2O + Lactam N-Glucuronide Of R406 → D-glucuronate + H+ + R406  (cytosol)
   Genes: 1169403.3.1653_56.peg

136. Glucuronide R529 beta-glucuronidase
   H2O + Glucuronide R529 → D-glucuronate + H+ + R529  (cytosol)
   Genes: 1169403.3.1653_56.peg

137. Regorafenib-glucuronide beta-glucuronidase
   H2O + regorafenib-N-ß-glucuronide → D-glucuronate + H+ + Regorafenib  (cytosol)
   Genes: 1169403.3.1653_56.peg

138. Repaglinide Acyl-Beta-D-Glucuronide beta-glucuronidase
   H2O + Repaglinide Acyl-Beta-D-Glucuronide → D-glucuronate + H+ + Repaglinide  (cytosol)
   Genes: 1169403.3.1653_56.peg

139. SKF 104557 Carbamyl Glucuronide beta-glucuronidase
   H2O + SKF 104557 Carbamyl Glucuronide → CO2 + D-glucuronate + H+ + SKF 104557 (N-Despropyl Ropinirole)  (cytosol)
   Genes: 1169403.3.1653_56.peg

140. SKF 96990 Glucuronide beta-glucuronidase
   H2O + SKF 96990 Glucuronide → D-glucuronate + SKF 96990  (cytosol)
   Genes: 1169403.3.1653_56.peg

141. SKF 89124 Glucuronide beta-glucuronidase
   H2O + SKF 89124 Glucuronide → D-glucuronate + Hydroxy Ropinirole  (cytosol)
   Genes: 1169403.3.1653_56.peg

142. rosuvastatin-glucuronide beta-glucuronidase
   2 H2O + rosuvastatin-glucuronide → 2 D-glucuronate + 2 H+ + rosuvastatin  (cytosol)
   Genes: 1169403.3.1653_56.peg

143. R-6-Hydroxywarfarin Glucuronate beta-glucuronidase
   R-6-Hydroxywarfarin Glucuronate + H2O → R-6-Hydroxywarfarin + D-glucuronate + 2 H+  (cytosol)
   Genes: 1169403.3.1653_56.peg

144. R-7-Hydroxy Warfarin Glucuronate beta-glucuronidase
   R-7-Hydroxy Warfarin Glucuronate + H2O → R-7-Hydroxywarfarin + D-glucuronate + 2 H+  (cytosol)
   Genes: 1169403.3.1653_56.peg

145. R-8-Hydroxywarfarin Glucuronate beta-glucuronidase
   R-8-Hydroxywarfarin Glucuronate + H2O → R-8-Hydroxywarfarin + D-glucuronate + 2 H+  (cytosol)
   Genes: 1169403.3.1653_56.peg

146. SCH 488128 beta-glucuronidase
   H2O + SCH 488128 → Ezetimibe + D-glucuronate  (cytosol)
   Genes: 1169403.3.1653_56.peg

147. SCH 57871 Glucuronide beta-glucuronidase
   H2O + SCH 57871 Glucuronide → D-glucuronate + SCH 57871  (cytosol)
   Genes: 1169403.3.1653_56.peg

148. Selenate reductase (2-demethylmenaquinone), periplasmatic
   2-Demethylmenaquinol 8 [cytosol] + selenate [periplasm] → 2-Demethylmenaquinone 8 [cytosol] + H2O [periplasm] + selenite [periplasm]

149. Selenate reductase (Menaquinol), periplasmatic
   Menaquinol 8 [cytosol] + selenate [periplasm] → H2O [periplasm] + Menaquinone 8 [cytosol] + selenite [periplasm]

150. Nw 1689 Acyl Glucuronide beta-glucuronidase
   H2O + Nw 1689 Acyl Glucuronide → D-glucuronate + H+ + Nw 1689 (N-Dealkylated Safinamide)  (cytosol)
   Genes: 1169403.3.1653_56.peg

151. Sulfathiazole Glucuronide beta-glucuronidase
   H2O + Sulfathiazole Glucuronide → D-glucuronate + Sulfathiazole  (cytosol)
   Genes: 1169403.3.1653_56.peg

152. simvastatin-acyl-glucuronide beta-glucuronidase
   H2O + simvastatin-acyl-glucuronide → D-glucuronate + H+ + simvastatin dihydroxy acid form  (cytosol)
   Genes: 1169403.3.1653_56.peg

153. 2-Sulfamoylacetylphenol Glucuronide beta-glucuronidase
   H2O + 2-Sulfamoylacetylphenol Glucuronide → D-glucuronate + H+ + 2-Sulfamoylacetylphenol  (cytosol)
   Genes: 1169403.3.1653_56.peg

154. SN38 glucuronide beta-glucuronidase
   H2O + SN38 glucuronide → D-glucuronate + H+ + SN-38  (cytosol)
   Genes: 1169403.3.1653_56.peg

155. Sulfinpyrazone Glucuronide beta-glucuronidase
   H2O + Sulfinpyrazone Glucuronide → D-glucuronate + Sulfinpyrazone  (cytosol)
   Genes: 1169403.3.1653_56.peg

156. Sulfinpyrazone Sulfone Glucuronide beta-glucuronidase
   H2O + Sulfinpyrazone Sulfone Glucuronide → D-glucuronate + Sulfinpyrazone Sulfone  (cytosol)
   Genes: 1169403.3.1653_56.peg

157. Sitagliptin M3 (Ether Glucuronide Conjugate Of A Hydroxylated Derivative) beta-glucuronidase
   H2O + Sitagliptin M3 (Ether Glucuronide Conjugate Of A Hydroxylated Derivative) → D-glucuronate + Sitagliptin  (cytosol)
   Genes: 1169403.3.1653_56.peg

158. Sitagliptin M4 (N-Carbomyl Glucuronide Conjugate) beta-glucuronidase
   H2O + H+ + Sitagliptin M4 (N-Carbomyl Glucuronide Conjugate) → CO2 + D-glucuronate + Sitagliptin  (cytosol)
   Genes: 1169403.3.1653_56.peg

159. S-4-Hydroxywarfarin Glucuronate beta-glucuronidase
   S-4-Hydroxywarfarin Glucuronate + H2O → S-4-Hydroxywarfarin + D-glucuronate + 2 H+  (cytosol)
   Genes: 1169403.3.1653_56.peg

160. S-6-Hydroxywarfarin Glucuronate beta-glucuronidase
   S-6-Hydroxywarfarin Glucuronate + H2O → S-6-Hydroxywarfarin + D-glucuronate + 2 H+  (cytosol)
   Genes: 1169403.3.1653_56.peg

161. N-(2-Methyl-3-Chlorophenyl)-Anthranilic Acid beta-glucuronidase
   H2O + N-(2-Methyl-3-Chlorophenyl)-Anthranilic Acid → D-glucuronate + H+ + Tolfenamic Acid  (cytosol)
   Genes: 1169403.3.1653_56.peg

162. Troglitazone Glucuronide beta-glucuronidase
   H2O + Troglitazone Glucuronide → D-glucuronate + Troglitazone  (cytosol)
   Genes: 1169403.3.1653_56.peg

163. NAD(P) transhydrogenase, periplasmatic, EC 1.6.1.1
   2 H+ [periplasm] + NADH [cytosol] + NADP+ [cytosol] → 2 H+ [cytosol] + NAD+ [cytosol] + NADPH [cytosol]

164. N-(2-Hydroxymethyl-3-Chlorophenyl)-Anthranilic Acid beta-glucuronidase
   H2O + N-(2-Hydroxymethyl-3-Chlorophenyl)-Anthranilic Acid → D-glucuronate + H+ + Tolfenamic Acid 2  (cytosol)
   Genes: 1169403.3.1653_56.peg

165. N-(2-Hydroxymethyl-3-Chloro-4-Hydroxyphenyl)-Anthranilic Acid beta-glucuronidase
   H2O + N-(2-Hydroxymethyl-3-Chloro-4-Hydroxyphenyl)-Anthranilic Acid → D-glucuronate + H+ + Tolfenamic Acid 2A  (cytosol)
   Genes: 1169403.3.1653_56.peg

166. N-(2-Formyl-3-Chlorophenyl) Anthranilic Acid beta-glucuronidase
   H2O + N-(2-Formyl-3-Chlorophenyl) Anthranilic Acid → D-glucuronate + H+ + Tolfenamic Acid 3  (cytosol)
   Genes: 1169403.3.1653_56.peg

167. Tolfenamic Acid M4A beta-glucuronidase
   H2O + Tolfenamic Acid M4A → D-glucuronate + H+ + Tolfenamic Acid 1A  (cytosol)
   Genes: 1169403.3.1653_56.peg

168. N-(2-Methyl-3- Chloro-4-Hydroxyphenyl)-Anthranilic Acid beta-glucuronidase
   H2O + N-(2-Methyl-3- Chloro-4-Hydroxyphenyl)-Anthranilic Acid → D-glucuronate + H+ + Tolfenamic Acid 1A  (cytosol)
   Genes: 1169403.3.1653_56.peg

169. Tolfenamic Acid M5A beta-glucuronidase
   H2O + Tolfenamic Acid M5A → D-glucuronate + Tolfenamic Acid 1B  (cytosol)
   Genes: 1169403.3.1653_56.peg

170. Tolfenamic Acid M5B beta-glucuronidase
   H2O + Tolfenamic Acid M5B → D-glucuronate + N-(2-Methyl-3-Chloro-5-Hydroxyphenyl)-Anthranilic Acid  (cytosol)
   Genes: 1169403.3.1653_56.peg

171. N-(2-Methyl-3-Chloro-5-Hydroxyphenyl)-Anthranilic Acid beta-glucuronidase
   H2O + N-(2-Methyl-3-Chloro-5-Hydroxyphenyl)-Anthranilic Acid → D-glucuronate + H+ + Tolfenamic Acid 1B  (cytosol)
   Genes: 1169403.3.1653_56.peg

172. N-(2-Carboxy-3-Chlorophenyl)-Anthranilic Acid beta-glucuronidase
   H2O + N-(2-Carboxy-3-Chlorophenyl)-Anthranilic Acid → D-glucuronate + H+ + Tolfenamic Acid 4  (cytosol)
   Genes: 1169403.3.1653_56.peg

173. N-(2-Methyl-3-Chloro-4-Metoxyphenyl)-Anthranilic Acid beta-glucuronidase
   H2O + N-(2-Methyl-3-Chloro-4-Metoxyphenyl)-Anthranilic Acid → D-glucuronate + H+ + Tolfenamic Acid 1X  (cytosol)
   Genes: 1169403.3.1653_56.peg

174. Telmisartan Glucuronide beta-glucuronidase
   H2O + Telmisartan Glucuronide → D-glucuronate + H+ + Telmisartan  (cytosol)
   Genes: 1169403.3.1653_56.peg

175. Tolcapone N-Acetyl Amino Glucuronide beta-glucuronidase
   H2O + Tolcapone N-Acetyl Amino Glucuronide → D-glucuronate + Tolcapone N-Acetyl Amino Metabolite  (cytosol)
   Genes: 1169403.3.1653_56.peg

176. Tolcapone Amine Glucuronide beta-glucuronidase
   H2O + Tolcapone Amine Glucuronide → D-glucuronate + Tolcapone Amine Derivative  (cytosol)
   Genes: 1169403.3.1653_56.peg

177. Tolcapone 3-Beta-D-Glucuronide beta-glucuronidase
   H2O + Tolcapone 3-Beta-D-Glucuronide → D-glucuronate + Tolcapone  (cytosol)
   Genes: 1169403.3.1653_56.peg

178. Tempol 1-O-Glucuronide And 4-O-Glucoside beta-glucuronidase
   H2O + Tempol 1-O-Glucuronide And 4-O-Glucoside → D-glucuronate + H+ + Tempol 4-O-Glucoside  (cytosol)
   Genes: 1169403.3.1653_56.peg

179. Tempol 4-O-Glucuronide beta-glucuronidase
   H2O + Tempol 4-O-Glucuronide → D-glucuronate + H+ + Tempol Hydroxylamine  (cytosol)
   Genes: 1169403.3.1653_56.peg

180. thiomethyl-sulphoxide-acetaminophen-glucuronide beta-glucuronidase
   H2O + thiomethyl-sulphoxide-acetaminophen-glucuronide → D-glucuronate + thiomethyl-sulphoxide-conjugate-acetaminophen  (cytosol)
   Genes: 1169403.3.1653_56.peg

181. Eltrombopag M3 (Glucuronide Conjugate) beta-glucuronidase
   2 S-Adenosyl-L-homocysteine + Eltrombopag M3 (Glucuronide Conjugate) + 4 H+ + 2 NADH → 2 S-Adenosyl-L-methionine + D-glucuronate + 2 NAD+ + Sb-611855 (Intermediate Of M3)  (cytosol)
   Genes: 1169403.3.1653_56.peg

182. glucuronide-conjugate of 3-methoxy-acetaminophen beta-glucuronidase
   S-Adenosyl-L-methionine + glucuronide-conjugate of 3-methoxy-acetaminophen + H2O → 3-methoxy-acetaminophen + S-Adenosyl-L-homocysteine + D-glucuronate + H+  (cytosol)
   Genes: 1169403.3.1653_56.peg

Genes: 1169403.3.1653_56.peg, 1169403.3.2290_36.peg, 1169403.3.1537_48.peg, 1169403.3.338.peg